One subsystem of Lactobacillus sakei strain RI-493 (Tjmoutinho/Lactobacillus), a genome-scale metabolic model of Latilactobacillus sakei: 52 reactions and 43 genes.
The model file names no subsystems; reactions are grouped by the subsystem or pathway that their identifiers have in BiGG, VMH, KEGG or MetaCyc, so a group may be only a fragment of its pathway.

1. ATP phosphohydrolase (protein-secreting), EC 3.6.1.15, 3.6.1.3, 3.6.1.5
   H2O + ATP => ADP + Phosphate + H+  (cytosol)
   Genes: 1599__SBML_DOTASBML_DOT__peg_._1373 or 1599__SBML_DOTASBML_DOT__peg_._1639

2. guanosine-3',5'-bis(diphosphate) 3'-diphosphohydrolase, EC 3.1.7.2
   H2O + Guanosine 3',5'-bis(diphosphate) => PPi + GDP  (cytosol)
   Genes: 1599__SBML_DOTASBML_DOT__peg_._412

3. ATP:AMP phosphotransferase, EC 2.7.4.3
   ATP + AMP + H+ <=> 2 ADP  (cytosol)
   Genes: 1599__SBML_DOTASBML_DOT__peg_._651

4. 2'-Deoxyguanosine 5'-triphosphate:oxydized-thioredoxin 2'-oxidoreductase, EC 1.17.4.2
   GTP + trdrd => H2O + dGTP + trdox  (cytosol)
   Genes: 1599__SBML_DOTASBML_DOT__peg_._632

5. ATP:deoxyguanosine 5'-phosphotransferase, EC 2.7.1.113
   ATP + Deoxyguanosine <=> ADP + H+ + dGMP  (cytosol)
   Genes: (1599__SBML_DOTASBML_DOT__peg_._1276 and 1599__SBML_DOTASBML_DOT__peg_._1276) or 1599__SBML_DOTASBML_DOT__peg_._1276

6. ATP:(d)GMP phosphotransferase, EC 2.7.4.12, 2.7.4.8
   ATP + H+ + dGMP <=> ADP + dGDP  (cytosol)
   Genes: 1599__SBML_DOTASBML_DOT__peg_._1958 or 1599__SBML_DOTASBML_DOT__peg_._1958

7. Adenosine ribohydrolase, EC 3.2.2.1, 3.2.2.7, 3.2.2.8
   H2O + Adenosine <=> D-Ribose + Adenine  (cytosol)
   Genes: 1599__SBML_DOTASBML_DOT__peg_._866

8. Xanthosine ribohydrolase, EC 3.2.2.1, 3.2.2.8
   H2O + Xanthosine <=> D-Ribose + XAN  (cytosol)
   Genes: 1599__SBML_DOTASBML_DOT__peg_._866

9. Inosine ribohydrolase, EC 3.2.2.1, 3.2.2.2, 3.2.2.8
   H2O + Inosine <=> D-Ribose + HYXN  (cytosol)
   Genes: 1599__SBML_DOTASBML_DOT__peg_._866

10. Guanosine ribohydrolase, EC 3.2.2.1, 3.2.2.8
   H2O + Guanosine <=> D-Ribose + Guanine  (cytosol)
   Genes: 1599__SBML_DOTASBML_DOT__peg_._866

11. guanosine:phosphate alpha-D-ribosyltransferase, EC 2.4.2.1, 2.4.2.15
   Phosphate + Guanosine <=> Guanine + Ribose 1-phosphate  (cytosol)
   Genes: 1599__SBML_DOTASBML_DOT__peg_._1795

12. GMP:diphosphate 5-phospho-alpha-D-ribosyltransferase, EC 2.4.2.22, 2.4.2.7, 2.4.2.8
   PRPP + Guanine => PPi + H+ + GMP  (cytosol)
   Genes: 1599__SBML_DOTASBML_DOT__peg_._1039

13. inosine-5'-phosphate:NADP+ oxidoreductase (aminating), EC 1.6.6.8, 1.7.1.7
   NADPH + 2 H+ + GMP => NADP + NH3 + IMP  (cytosol)
   Genes: 1599__SBML_DOTASBML_DOT__peg_._811

14. IMP:L-aspartate ligase (GDP-forming), EC 6.3.4.4
   GTP + L-Aspartate + IMP => Phosphate + GDP + 2 H+ + Adenylosuccinate  (cytosol)
   Genes: 1599__SBML_DOTASBML_DOT__peg_._59

15. N6-(1,2-dicarboxyethyl)AMP AMP-lyase (fumarate-forming), EC 4.3.2.2
   Adenylosuccinate <=> AMP + Fumarate  (cytosol)
   Genes: (1599__SBML_DOTASBML_DOT__peg_._1101 or 1599__SBML_DOTASBML_DOT__peg_._1988) or (1599__SBML_DOTASBML_DOT__peg_._1101 or 1599__SBML_DOTASBML_DOT__peg_._1988)

16. 1-(5'-Phosphoribosyl)-5-amino-4-(N-succinocarboxamide)-imidazole AMP-lyase, EC 4.3.2.2
   SAICAR <=> H+ + Fumarate + AICAR  (cytosol)
   Genes: (1599__SBML_DOTASBML_DOT__peg_._1101 or 1599__SBML_DOTASBML_DOT__peg_._1988) or (1599__SBML_DOTASBML_DOT__peg_._1101 or 1599__SBML_DOTASBML_DOT__peg_._1988)

17. 10-Formyltetrahydrofolate:5'-phosphoribosyl-5-amino-4-imidazolecarboxamide formyltransferase, EC 2.1.2.3
   10-Formyltetrahydrofolate + AICAR <=> Tetrahydrofolate + FAICAR  (cytosol)
   Genes: 1599__SBML_DOTASBML_DOT__peg_._1979 and 1599__SBML_DOTASBML_DOT__peg_._1979

18. 10-Formyltetrahydrofolate:5'-phosphoribosylglycinamide formyltransferase, EC 2.1.2.2
   10-Formyltetrahydrofolate + GAR <=> H+ + Tetrahydrofolate + N-Formyl-GAR  (cytosol)
   Genes: 1599__SBML_DOTASBML_DOT__peg_._1980 or 1599__SBML_DOTASBML_DOT__peg_._1980

19. 5'-Phosphoribosylformylglycinamide:L-glutamine amido-ligase (ADP-forming), EC 6.3.5.3
   H2O + ATP + L-Glutamine + N-Formyl-GAR => ADP + Phosphate + L-Glutamate + H+ + 5'-Phosphoribosylformylglycinamidine  (cytosol)
   Genes: (1599__SBML_DOTASBML_DOT__peg_._1984 or 1599__SBML_DOTASBML_DOT__peg_._1985) and 1599__SBML_DOTASBML_DOT__peg_._1983 and 1599__SBML_DOTASBML_DOT__peg_._1986

20. 2-(Formamido)-N1-(5-phosphoribosyl)acetamidine cyclo-ligase (ADP-forming), EC 6.3.3.1
   ATP + 5'-Phosphoribosylformylglycinamidine <=> ADP + Phosphate + H+ + AIR  (cytosol)
   Genes: 1599__SBML_DOTASBML_DOT__peg_._1981 or 1599__SBML_DOTASBML_DOT__peg_._1981

21. IMP 1,2-hydrolase (decyclizing), EC 2.1.2.3, 3.5.4.10
   H2O + IMP <=> FAICAR  (cytosol)
   Genes: 1599__SBML_DOTASBML_DOT__peg_._1979 and 1599__SBML_DOTASBML_DOT__peg_._1979

22. IMP:NAD+ oxidoreductase, EC 1.1.1.205
   H2O + NAD + IMP <=> NADH + H+ + XMP  (cytosol)
   Genes: 1599__SBML_DOTASBML_DOT__peg_._1157

23. Xanthosine-5'-phosphate:L-glutamine amido-ligase (AMP-forming), EC 6.3.5.2
   H2O + ATP + L-Glutamine + XMP => PPi + AMP + L-Glutamate + 3 H+ + GMP  (cytosol)

24. ATP:GMP phosphotransferase, EC 2.7.4.8
   ATP + H+ + GMP <=> ADP + GDP  (cytosol)
   Genes: 1599__SBML_DOTASBML_DOT__peg_._1958 or 1599__SBML_DOTASBML_DOT__peg_._1958

25. Deoxyguanosine:orthophosphate ribosyltransferase, EC 2.4.2.1, 2.4.2.4
   Phosphate + Deoxyguanosine <=> Guanine + deoxyribose-1-phosphate  (cytosol)
   Genes: 1599__SBML_DOTASBML_DOT__peg_._1795

26. Guanine aminohydrolase, EC 3.5.4.3
   H2O + H+ + Guanine => NH3 + XAN  (cytosol)
   Genes: 1599__SBML_DOTASBML_DOT__peg_._44 or 1599__SBML_DOTASBML_DOT__peg_._45

27. XMP:pyrophosphate phosphoribosyltransferase, EC 2.4.2.22, 2.4.2.8
   PRPP + XAN => PPi + H+ + XMP  (cytosol)
   Genes: 1599__SBML_DOTASBML_DOT__peg_._1039 or 1599__SBML_DOTASBML_DOT__peg_._1103

28. Xanthosine:orthophosphate ribosyltransferase, EC 2.4.2.-, 2.4.2.1
   Phosphate + Xanthosine <=> XAN + Ribose 1-phosphate  (cytosol)
   Genes: 1599__SBML_DOTASBML_DOT__peg_._1795

29. inosine:phosphate alpha-D-ribosyltransferase, EC 2.4.2.1, 2.4.2.15
   Phosphate + Inosine <=> HYXN + Ribose 1-phosphate  (cytosol)
   Genes: 1599__SBML_DOTASBML_DOT__peg_._1795

30. IMP:diphosphate phospho-D-ribosyltransferase, EC 2.4.2.8
   PRPP + HYXN => PPi + H+ + IMP  (cytosol)
   Genes: 1599__SBML_DOTASBML_DOT__peg_._1039

31. Adenine aminohydrolase, EC 3.5.4.2
   H2O + H+ + Adenine <=> NH3 + HYXN  (cytosol)
   Genes: 1599__SBML_DOTASBML_DOT__peg_._1469 or 1599__SBML_DOTASBML_DOT__peg_._42

32. Deoxyinosine:orthophosphate ribosyltransferase, EC 2.4.2.1, 2.4.2.4
   Phosphate + Deoxyinosine <=> HYXN + deoxyribose-1-phosphate  (cytosol)
   Genes: 1599__SBML_DOTASBML_DOT__peg_._1795

33. Deoxyadenosine:orthophosphate ribosyltransferase, EC 2.4.2.1
   Phosphate + Deoxyadenosine <=> Adenine + deoxyribose-1-phosphate  (cytosol)
   Genes: 1599__SBML_DOTASBML_DOT__peg_._1795

34. AMP:diphosphate phospho-D-ribosyltransferase, EC 2.4.2.7, 2.4.2.8
   PRPP + Adenine => PPi + AMP + H+  (cytosol)
   Genes: 1599__SBML_DOTASBML_DOT__peg_._658

35. Adenosine:phosphate alpha-D-ribosyltransferase, EC 2.4.2.1
   Phosphate + Adenosine <=> Adenine + Ribose 1-phosphate  (cytosol)
   Genes: 1599__SBML_DOTASBML_DOT__peg_._1795

36. urate-3-ribonucleoside:phosphate D-ribosyltransferase, EC 2.4.2.16
   Phosphate + Urate-3-ribonucleoside <=> Urate + Ribose 1-phosphate  (cytosol)
   Genes: 1599__SBML_DOTASBML_DOT__peg_._1791

37. 5-phosphoribosylamine:diphosphate phospho-alpha-D-ribosyltransferase (glutamate-amidating), EC 2.4.2.14
   H2O + L-Glutamine + PRPP => PPi + L-Glutamate + H+ + 5-Phosphoribosylamine  (cytosol)
   Genes: 1599__SBML_DOTASBML_DOT__peg_._1982

38. 5-Phospho-D-ribosylamine:glycine ligase (ADP-forming), EC 6.3.4.13
   ATP + Glycine + 5-Phosphoribosylamine => ADP + Phosphate + H+ + GAR  (cytosol)
   Genes: 1599__SBML_DOTASBML_DOT__peg_._1978

39. 1-(5-Phosphoribosyl)-5-amino-4-carboxyimidazole:L-aspartate ligase (ADP-forming), EC 6.3.2.6
   ATP + L-Aspartate + 5'-Phosphoribosyl-4-carboxy-5-aminoimidazole => ADP + Phosphate + H+ + SAICAR  (cytosol)
   Genes: 1599__SBML_DOTASBML_DOT__peg_._1987 or 1599__SBML_DOTASBML_DOT__peg_._1981

40. ADPribose ribophosphohydrolase, EC 3.6.1.-, 3.6.1.13, 3.6.1.21
   H2O + ADPribose => AMP + 2 H+ + ribose-5-phosphate  (cytosol)
   Genes: 1599__SBML_DOTASBML_DOT__peg_._1818

41. ATP:deoxyadenosine 5'-phosphotransferase, EC 2.7.1.76
   ATP + Deoxyadenosine <=> ADP + H+ + dAMP  (cytosol)
   Genes: 1599__SBML_DOTASBML_DOT__peg_._1276 and 1599__SBML_DOTASBML_DOT__peg_._1276

42. ATP:dAMP phosphotransferase, EC 2.7.4.11, 2.7.4.3
   ATP + H+ + dAMP <=> ADP + dADP  (cytosol)
   Genes: 1599__SBML_DOTASBML_DOT__peg_._651

43. 2'-Deoxyadenosine 5'-diphosphate:oxidized-thioredoxin 2'-oxidoreductase, EC 1.17.4.1
   ADP + trdrd => H2O + dADP + trdox  (cytosol)
   Genes: (1599__SBML_DOTASBML_DOT__peg_._1446 or 1599__SBML_DOTASBML_DOT__peg_._1863 or 1599__SBML_DOTASBML_DOT__peg_._1864) and (1599__SBML_DOTASBML_DOT__peg_._1447 or 1599__SBML_DOTASBML_DOT__peg_._1865) and 1599__SBML_DOTASBML_DOT__peg_._223

44. ATP:GTP 3'-diphosphotransferase, EC 2.7.6.5
   ATP + GTP <=> AMP + 2 H+ + Guanosine 5'-triphosphate,3'-diphosphate  (cytosol)
   Genes: 1599__SBML_DOTASBML_DOT__peg_._412 or 1599__SBML_DOTASBML_DOT__peg_._617

45. ATP:adenosine 5'-phosphotransferase, EC 2.7.1.20, 2.7.1.74
   ATP + Adenosine <=> ADP + AMP + H+  (cytosol)
   Genes: 1599__SBML_DOTASBML_DOT__peg_._579

46. 2'-Deoxyguanosine 5'-diphosphate:oxidized-thioredoxin 2'-oxidoreductase, EC 1.17.4.1
   GDP + trdrd => H2O + dGDP + trdox  (cytosol)
   Genes: (1599__SBML_DOTASBML_DOT__peg_._1446 or 1599__SBML_DOTASBML_DOT__peg_._1863 or 1599__SBML_DOTASBML_DOT__peg_._1864) and (1599__SBML_DOTASBML_DOT__peg_._1447 or 1599__SBML_DOTASBML_DOT__peg_._1865) and 1599__SBML_DOTASBML_DOT__peg_._223

47. ATP:carbamate phosphotransferase, EC 2.7.2.2
   ATP + CO2 + NH3 <=> ADP + 2 H+ + Carbamoylphosphate  (cytosol)
   Genes: 1599__SBML_DOTASBML_DOT__peg_._1185

48. 5-Hydroxyisourate amidohydrolase, EC 3.5.2.17
   H2O + 5-Hydroxyisourate => H+ + 5-Hydroxy-2-oxo-4-ureido-2,5-dihydro-1H-imidazole-5-carboxylate  (cytosol)
   Genes: 1599__SBML_DOTASBML_DOT__peg_._1459

49. rxn04457
   5-Hydroxy-2-oxo-4-ureido-2,5-dihydro-1H-imidazole-5-carboxylate => CO2 + (R)-Allantoin  (cytosol)

50. Deoxyadenosine aminohydrolase, EC 3.5.4.4
   H2O + H+ + Deoxyadenosine => NH3 + Deoxyinosine  (cytosol)
   Genes: 1599__SBML_DOTASBML_DOT__peg_._44 or 1599__SBML_DOTASBML_DOT__peg_._45

51. Adenosine aminohydrolase, EC 3.5.4.4
   H2O + H+ + Adenosine => NH3 + Inosine  (cytosol)
   Genes: 1599__SBML_DOTASBML_DOT__peg_._44 or 1599__SBML_DOTASBML_DOT__peg_._45

52. 2'-Deoxyadenosine 5'-triphosphate:oxydized-thioredoxin 2'-oxidoreductase, EC 1.17.4.2
   ATP + trdrd => H2O + dATP + trdox  (cytosol)
   Genes: 1599__SBML_DOTASBML_DOT__peg_._632

Subsystem: Purine metabolism